# Cardiolipin Biosynthesis CL(i-16:0/a-17:0/18:0/a-21:0) (SMP0369089)

Organism: Homo sapiens
Category: Metabolite Pathway / Metabolic

## Description
Cardiolipin (CL) is an important component of the inner mitochondrial membrane where it constitutes about 20% of the total lipid composition. It is essential for the optimal function of numerous enzymes that are involved in mitochondrial energy metabolism (Wikipedia). Cardiolipin biosynthesis occurs mainly in the mitochondria, but there also exists an alternative synthesis route for CDP-diacylglycerol that takes place in the endoplasmic reticulum. This second route may supplement this pathway. All membrane-localized enzymes are coloured dark green in the image. First, dihydroxyacetone phosphate (or glycerone phosphate) from glycolysis is used by the cytosolic enzyme glycerol-3-phosphate dehydrogenase [NAD(+)] to synthesize sn-glycerol 3-phosphate. Second, the mitochondrial outer membrane enzyme glycerol-3-phosphate acyltransferase esterifies an acyl-group to the sn-1 position of sn-glycerol 3-phosphate to form 1-acyl-sn-glycerol 3-phosphate (lysophosphatidic acid or LPA). Third, the enzyme 1-acyl-sn-glycerol-3-phosphate acyltransferase converts LPA into phosphatidic acid (PA or 1,2-diacyl-sn-glycerol 3-phosphate) by esterifying an acyl-group to the sn-2 position of the glycerol backbone. PA is then transferred to the inner mitochondrial membrane to continue cardiolipin synthesis. Fourth, magnesium-dependent phosphatidate cytidylyltransferase catalyzes the conversion of PA into CDP-diacylglycerol. Fifth, CDP-diacylglycerol--glycerol-3-phosphate 3-phosphatidyltransferase synthesizes phosphatidylglycerophosphate (PGP). Sixth, phosphatidylglycerophosphatase and protein-tyrosine phosphatase dephosphorylates PGP to form phosphatidylglycerol (PG). Last, cardiolipin synthase catalyzes the synthesis of cardiolipin by transferring a phosphatidyl group from a second CDP-diacylglycerol to PG. It requires a divalent metal cation cofactor.

## Reactions among these elements
1. Dihydroxyacetone phosphate + NADH => Glycerol 3-phosphate + NAD; enzyme: Glycerol-3-phosphate dehydrogenase [NAD(+)], cytoplasmic (GPD1)

## Proteins
Glycerol-3-phosphate dehydrogenase [NAD(+)], cytoplasmic (GPD1, P21695); 1-Acyl-sn-glycerol-3-phosphate acyltransferase epsilon (AGPAT5, Q9NUQ2); Phosphatidate cytidylyltransferase 2 (CDS2, O95674); CDP-diacylglycerol--glycerol-3-phosphate 3-phosphatidyltransferase, mitochondrial (PGS1, Q32NB8); Phosphatidylglycerophosphatase and protein-tyrosine phosphatase 1 (PTPMT1, Q8WUK0); Cardiolipin synthase (CRLS1, Q9UJA2); Glycerol-3-phosphate acyltransferase

## Genes in the diagram
GPAM

## Metabolites
Anteisoheptadecanoyl-CoA; CDP-DG(i-16:0/a-17:0); Coenzyme A; Cytidine monophosphate; Cytidine triphosphate; Dihydroxyacetone phosphate; Glycerol 3-phosphate; Hydrogen Ion; Isohexadecanoyl-CoA; NAD; NADH; PG(16:0/16:0); Phosphate; Pyrophosphate; Water

## References
PMID 16678169, PMID 21173190, PMID 22409430, PMID 18238778, PMID 16460752, PMID 24549054, PMID 7772607, PMID 14702039, PMID 17974005